# Cardiolipin Biosynthesis CL(18:0/18:0/18:2(9Z,12Z)/16:1(9Z)) (SMP0069499, PW070512)

Organism: Mus musculus
Category: Metabolic

## Summary
Cardiolipin (CL) is an important component of the inner mitochondrial membrane where it constitutes about 20% of the total lipid composition. It is essential for the optimal function of numerous enzymes that are involved in mitochondrial energy metabolism (Wikipedia). Cardiolipin biosynthesis occurs mainly in the mitochondria, but there also exists an alternative synthesis route for CDP-diacylglycerol that takes place in the endoplasmic reticulum. This second route may supplement this pathway. All membrane-localized enzymes are coloured dark green in the image. First, dihydroxyacetone phosphate (or glycerone phosphate) from glycolysis is used by the cytosolic enzyme glycerol-3-phosphate dehydrogenase [NAD(+)] to synthesize sn-glycerol 3-phosphate. Second, the mitochondrial outer membrane enzyme glycerol-3-phosphate acyltransferase esterifies an acyl-group to the sn-1 position of sn-glycerol 3-phosphate to form 1-acyl-sn-glycerol 3-phosphate (lysophosphatidic acid or LPA). Third, the enzyme 1-acyl-sn-glycerol-3-phosphate acyltransferase converts LPA into phosphatidic acid (PA or 1,2-diacyl-sn-glycerol 3-phosphate) by esterifying an acyl-group to the sn-2 position of the glycerol backbone. PA is then transferred to the inner mitochondrial membrane to continue cardiolipin synthesis. Fourth, magnesium-dependent phosphatidate cytidylyltransferase catalyzes the conversion of PA into CDP-diacylglycerol. Fifth, CDP-diacylglycerol--glycerol-3-phosphate 3-phosphatidyltransferase synthesizes phosphatidylglycerophosphate (PGP). Sixth, phosphatidylglycerophosphatase and protein-tyrosine phosphatase dephosphorylates PGP to form phosphatidylglycerol (PG). Last, cardiolipin synthase catalyzes the synthesis of cardiolipin by transferring a phosphatidyl group from a second CDP-diacylglycerol to PG. It requires a divalent metal cation cofactor.

## Steps
1. NADH + Dihydroxyacetone phosphate + Hydrogen Ion => NAD + Glycerol 3-phosphate; catalysed by Glycerol-3-phosphate dehydrogenase [NAD(+)], cytoplasmic (Gpd1)
2. Stearoyl-CoA + Glycerol 3-phosphate => Coenzyme A + LPA(18:0/0:0); catalysed by Glycerol-3-phosphate acyltransferase 1, mitochondrial (Gpam)
3. Stearoyl-CoA + LPA(18:0/0:0) => Coenzyme A + PA(18:0/18:0); catalysed by 1-acyl-sn-glycerol-3-phosphate acyltransferase epsilon (Agpat5)
4. Transport: PA(18:0/18:0) [Mitochondrial Outer Membrane] => PA(18:0/18:0) [Mitochondrial Inner Membrane]
5. Cytidine triphosphate + PA(18:0/18:0) => Pyrophosphate + CDP-DG(18:0/18:0); catalysed by Phosphatidate cytidylyltransferase 2 (Cds2); EC 2.7.7.41
6. CDP-DG(18:0/18:0) + Glycerol 3-phosphate => Cytidine monophosphate + PGP(18:0/18:0); catalysed by CDP-diacylglycerol--glycerol-3-phosphate 3-phosphatidyltransferase, mitochondrial (Pgs1); EC 2.7.8.5
7. Water + PGP(18:0/18:0) => PG(18:0/18:0) + Phosphate; catalysed by Phosphatidylglycerophosphatase and protein-tyrosine phosphatase 1 (Ptpmt1)
8. PG(18:0/18:0) + CDP-DG(18:2(9Z,12Z)/16:1(9Z)) => Cytidine monophosphate + CL(18:0/18:0/18:2(9Z,12Z)/16:1(9Z)); catalysed by Cardiolipin synthase (CMP-forming) (Crls1)

## Linked pathways
Glycolysis via Dihydroxyacetone phosphate

## Proteins
Glycerol-3-phosphate acyltransferase 1, mitochondrial (Gpam, Q61586); Phosphatidylglycerophosphatase and protein-tyrosine phosphatase 1 (Ptpmt1, Q66GT5); CDP-diacylglycerol--glycerol-3-phosphate 3-phosphatidyltransferase, mitochondrial (Pgs1, Q8BHF7); Phosphatidate cytidylyltransferase 2 (Cds2, Q99L43); 1-acyl-sn-glycerol-3-phosphate acyltransferase epsilon (Agpat5, Q9D1E8); Cardiolipin synthase (CMP-forming) (Crls1, Q80ZM8); Glycerol-3-phosphate dehydrogenase [NAD(+)], cytoplasmic (Gpd1, P13707)

## Metabolites
CDP-DG(18:0/18:0); CDP-DG(18:2(9Z,12Z)/16:1(9Z)); CL(18:0/18:0/18:2(9Z,12Z)/16:1(9Z)); Coenzyme A; Cytidine monophosphate; Cytidine triphosphate; Dihydroxyacetone phosphate; Glycerol 3-phosphate; Hydrogen Ion; LPA(18:0/0:0); NAD; NADH; PA(18:0/18:0); PG(18:0/18:0); PGP(18:0/18:0); Phosphate; Pyrophosphate; Stearoyl-CoA; Water